# Pentose phosphate pathway - Burkholderia pseudomallei 668
KEGG pathway bpd00030
Organism: Burkholderia pseudomallei 668 (Prokaryotes > Bacteria > Betaproteobacteria > Burkholderia)
Projected from a reference pathway through KEGG orthologs, so not all of it need apply to this organism.
Class: Metabolism > Carbohydrate metabolism

The pentose phosphate pathway is a process of glucose turnover that produces NADPH as reducing equivalents and pentoses as essential parts of nucleotides. There are two different phases in the pathway. One is irreversible oxidative phase in which glucose-6P is converted to ribulose-5P by oxidative decarboxylation, and NADPH is generated. The other is reversible non-oxidative phase in which phosphorylated sugars are interconverted to generate xylulose-5P, ribulose-5P, and ribose-5P. Phosphoribosyl pyrophosphate (PRPP) formed from ribose-5P is an activated compound used in the biosynthesis of histidine and purine/pyrimidine nucleotides. This pathway map also shows the Entner-Doudoroff pathway where 6-P-gluconate is dehydrated and then cleaved into pyruvate and glyceraldehyde-3P.

Pentose phosphate pathway (Pentose phosphate cycle) (module M00004, complete in this genome):
Step 1: beta-D-Glucose 6-phosphate => D-Glucono-1,5-lactone 6-phosphate. beta-D-Glucose 6-phosphate + NADP+ <=> D-Glucono-1,5-lactone 6-phosphate + NADPH + H+ (R02736, EC 1.1.1.363, 1.1.1.49). Catalysed by glucose-6-phosphate 1-dehydrogenase: zwf (BURPS668_2999). Alternatively: beta-D-Glucose 6-phosphate + NAD+ <=> D-Glucono-1,5-lactone 6-phosphate + NADH + H+ (R10907, EC 1.1.1.363). Catalysed by glucose-6-phosphate 1-dehydrogenase: zwf.
Step 2: D-Glucono-1,5-lactone 6-phosphate => 6-Phospho-D-gluconate. D-Glucono-1,5-lactone 6-phosphate + H2O <=> 6-Phospho-D-gluconate (R02035, EC 3.1.1.31). Catalysed by 6-phosphogluconolactonase: pgl (BURPS668_3000); 6-phosphogluconolactonase: BURPS668_1183.
Step 3: 6-Phospho-D-gluconate => D-Ribulose 5-phosphate. 6-Phospho-D-gluconate + NADP+ <=> D-Ribulose 5-phosphate + CO2 + NADPH + H+ (R01528, EC 1.1.1.44). Catalysed by 6-phosphogluconate dehydrogenase: gnd (BURPS668_A2515). Alternatively: 6-Phospho-D-gluconate + NAD+ <=> D-Ribulose 5-phosphate + CO2 + NADH + H+ (R10221, EC 1.1.1.343). Catalysed by 6-phosphogluconate dehydrogenase: gnd.
Step 4: D-Ribulose 5-phosphate <=> D-Xylulose 5-phosphate (R01529, EC 5.1.3.1). Catalysed by ribulose-phosphate 3-epimerase: rpe (BURPS668_3554).
Step 5: From the product of step 3: D-Ribulose 5-phosphate <=> D-Ribose 5-phosphate. D-Ribose 5-phosphate <=> D-Ribulose 5-phosphate (R01056, EC 5.3.1.6). Catalysed by ribose 5-phosphate isomerase A: rpiA (BURPS668_1803); ribose 5-phosphate isomerase B: rpiB (BURPS668_A0454).
Step 6: D-Ribose 5-phosphate + D-Xylulose 5-phosphate <=> Sedoheptulose 7-phosphate + D-Glyceraldehyde 3-phosphate. Sedoheptulose 7-phosphate + D-Glyceraldehyde 3-phosphate <=> D-Ribose 5-phosphate + D-Xylulose 5-phosphate (R01641, EC 2.2.1.1). Catalysed by transketolase: BURPS668_2515, tkt (BURPS668_3431), BURPS668_2516.
Step 7: Sedoheptulose 7-phosphate + D-Glyceraldehyde 3-phosphate <=> D-Erythrose 4-phosphate + D-Fructose 6-phosphate (R08575, EC 2.2.1.2). Catalysed by transaldolase: tal (BURPS668_1166).
Step 8: D-Erythrose 4-phosphate + D-Xylulose 5-phosphate <=> D-Fructose 6-phosphate + D-Glyceraldehyde 3-phosphate. D-Fructose 6-phosphate + D-Glyceraldehyde 3-phosphate <=> D-Erythrose 4-phosphate + D-Xylulose 5-phosphate (R01067, EC 2.2.1.1). Catalysed by transketolase: BURPS668_2515, tkt, BURPS668_2516.
Step 9: D-Fructose 6-phosphate <=> alpha-D-Glucose 6-phosphate. alpha-D-Glucose 6-phosphate <=> D-Fructose 6-phosphate (R13199, EC 5.3.1.9). Catalysed by glucose-6-phosphate isomerase: pgi (BURPS668_2308).
Step 10: alpha-D-Glucose 6-phosphate <=> beta-D-Glucose 6-phosphate (R02739, EC 5.3.1.9). Catalysed by glucose-6-phosphate isomerase: pgi.

Entner-Doudoroff pathway, glucose-6P => glyceraldehyde-3P + pyruvate (module M00008, complete in this genome):
Step 1: beta-D-Glucose 6-phosphate => D-Glucono-1,5-lactone 6-phosphate. Reaction R02736 (zwf), as in step 1 of module M00004.
Step 2: D-Glucono-1,5-lactone 6-phosphate => 6-Phospho-D-gluconate. Reaction R02035 (pgl, BURPS668_1183), as in step 2 of module M00004.
Step 3: 6-Phospho-D-gluconate => 2-Dehydro-3-deoxy-6-phospho-D-gluconate. 6-Phospho-D-gluconate <=> 2-Dehydro-3-deoxy-6-phospho-D-gluconate + H2O (R02036, EC 4.2.1.12). Catalysed by phosphogluconate dehydratase: edd (BURPS668_3407).
Step 4: 2-Dehydro-3-deoxy-6-phospho-D-gluconate <=> D-Glyceraldehyde 3-phosphate + Pyruvate (R05605, EC 4.1.2.14). Catalysed by 2-dehydro-3-deoxyphosphogluconate aldolase / (4S)-4-hydroxy-2-oxoglutarate aldolase: eda (BURPS668_3406).

Formaldehyde assimilation, ribulose monophosphate pathway (module M00345, partly present):
Step 1: D-Ribulose 5-phosphate + Formaldehyde <=> D-arabino-Hex-3-ulose 6-phosphate. Reaction R05338. No gene is listed for this step.
Step 2: D-arabino-Hex-3-ulose 6-phosphate <=> D-Fructose 6-phosphate. Reaction R05339. No gene is listed for this step.
Step 3: D-Fructose 6-phosphate => D-Fructose 1,6-bisphosphate. ATP + D-Fructose 6-phosphate <=> ADP + D-Fructose 1,6-bisphosphate (R00756, EC 2.7.1.11). Catalysed by 6-phosphofructokinase 2: pfk (BURPS668_A2801).
Step 4: D-Fructose 1,6-bisphosphate <=> D-Glyceraldehyde 3-phosphate. D-Fructose 1,6-bisphosphate <=> Glycerone phosphate + D-Glyceraldehyde 3-phosphate (R01068, EC 4.1.2.13). Catalysed by fructose-bisphosphate aldolase, class II: fba (BURPS668_0836).

Further reactions:
  D-Ribose 5-phosphate <=> 5-Phospho-alpha-D-ribose 1-diphosphate. ATP + D-Ribose 5-phosphate <=> AMP + 5-Phospho-alpha-D-ribose 1-diphosphate (R01049, EC 2.7.6.1). Catalysed by ribose-phosphate pyrophosphokinase: prs (BURPS668_0569).
  2-Dehydro-3-deoxy-D-gluconate => 2-Dehydro-3-deoxy-6-phospho-D-gluconate. ATP + 2-Dehydro-3-deoxy-D-gluconate <=> ADP + 2-Dehydro-3-deoxy-6-phospho-D-gluconate (R01541, EC 2.7.1.45). Catalysed by 2-dehydro-3-deoxygluconokinase: BURPS668_2161, BURPS668_2096.
  D-Fructose 1,6-bisphosphate => D-Fructose 6-phosphate. D-Fructose 1,6-bisphosphate + H2O <=> D-Fructose 6-phosphate + Orthophosphate (R00762, EC 3.1.3.11). Catalysed by fructose-1,6-bisphosphatase I: fbp (BURPS668_2925).
  alpha-D-Glucose 6-phosphate <=> beta-D-Fructose 6-phosphate (R02740, EC 5.3.1.9). Catalysed by glucose-6-phosphate isomerase: pgi.
  D-Gluconic acid => 6-Phospho-D-gluconate. ATP + D-Gluconic acid <=> ADP + 6-Phospho-D-gluconate (R01737, EC 2.7.1.12). Catalysed by gluconokinase: gntK (BURPS668_3403).
  D-Gluconic acid <=> 2-Keto-D-gluconic acid. D-Gluconic acid + NADP+ <=> 2-Keto-D-gluconic acid + NADPH + H+ (R01739, EC 1.1.1.215). Catalysed by glyoxylate/hydroxypyruvate/2-ketogluconate reductase: tkrA (BURPS668_2094), BURPS668_2809.
  D-Glucose => D-Glucono-1,5-lactone. D-Glucose + Quinone <=> D-Glucono-1,5-lactone + Hydroquinone (R00305, EC 1.1.5.9). Catalysed by glucose dehydrogenase: BURPS668_A1434.
  D-Glucono-1,5-lactone => D-Gluconic acid. D-Glucono-1,5-lactone + H2O <=> D-Gluconic acid (R01519, EC 3.1.1.17). Catalysed by gluconolactonase: BURPS668_A0058.
  D-Ribose <=> D-Ribose 5-phosphate. ATP + D-Ribose <=> ADP + D-Ribose 5-phosphate (R01051, EC 2.7.1.15). Catalysed by ribokinase: rbsK (BURPS668_A1257), rbsK (BURPS668_1858).
  alpha-D-Ribose 1-phosphate <=> D-Ribose 5-phosphate (R01057, EC 5.4.2.2). Catalysed by phosphomannomutase / phosphoglucomutase: BURPS668_3083.
  2-Deoxy-D-ribose 5-phosphate <=> D-Glyceraldehyde 3-phosphate. 2-Deoxy-D-ribose 5-phosphate <=> D-Glyceraldehyde 3-phosphate + Acetaldehyde (R01066, EC 4.1.2.4). Catalysed by deoxyribose-phosphate aldolase: deoC (BURPS668_A2811).
  Deoxyribose <=> 2-Deoxy-D-ribose 5-phosphate. 2-Deoxy-D-ribose 5-phosphate + ADP <=> Deoxyribose + ATP (R02750, EC 2.7.1.15, 2.7.1.229). Catalysed by ribokinase: rbsK.
  D-Ribose 1,5-bisphosphate => 5-Phospho-alpha-D-ribose 1-diphosphate. D-Ribose 1,5-bisphosphate + ATP <=> 5-Phospho-alpha-D-ribose 1-diphosphate + ADP (R06836, EC 2.7.4.23). Catalysed by ribose 1,5-bisphosphokinase: phnN (BURPS668_3315).

Modules complete in this genome:
  Pentose phosphate pathway (Pentose phosphate cycle) (M00004)
  PRPP biosynthesis, ribose-5P => PRPP (M00005)
  Pentose phosphate pathway, oxidative phase, glucose-6P => ribulose-5P (M00006)
  Pentose phosphate pathway, non-oxidative phase, fructose-6P => ribose-5P (M00007)
  Entner-Doudoroff pathway, glucose-6P => glyceraldehyde-3P + pyruvate (M00008)
